Pathway: Taurine and hypotaurine metabolism - Neisseria meningitidis alpha14 (cnl strain)
KEGG pathway nmi00430
Organism: Neisseria meningitidis alpha14 (cnl strain) (Prokaryotes > Bacteria > Betaproteobacteria > Neisseria)
The steps and any description are KEGG's general ones. This genome's genes are matched to them by orthology.
Class: Metabolism > Metabolism of other amino acids

[Phosphate acetyltransferase-acetate kinase pathway, acetyl-CoA => acetate (module M00579, complete in this genome)]
1) Acetyl-CoA <=> Acetyl phosphate. Acetyl-CoA + Orthophosphate <=> CoA + Acetyl phosphate (R00230, EC 2.3.1.8). Catalysed by phosphate acetyltransferase: NMO_0518.
2) Acetyl phosphate <=> Acetate. ATP + Acetate <=> ADP + Acetyl phosphate (R00315, EC 2.7.2.1). Catalysed by acetate kinase: ackA1 (NMO_1339), ackA2 (NMO_1605).

[Further reactions]
* L-Glutamate => 2-Oxoglutarate. L-Glutamate + NAD+ + H2O <=> 2-Oxoglutarate + Ammonia + NADH + H+ (R00243, EC 1.4.1.2). Catalysed by glutamate dehydrogenase: gdhA1 (NMO_1307).
* Taurine => 5-L-Glutamyl-taurine. (5-L-Glutamyl)-peptide + Taurine <=> Peptide + 5-L-Glutamyl-taurine (R01687, EC 2.3.2.2). Catalysed by gamma-glutamyltranspeptidase / glutathione hydrolase: ggt (NMO_0957).

[Modules complete in this genome]
* Phosphate acetyltransferase-acetate kinase pathway, acetyl-CoA => acetate (M00579)
